Aminoacyl-tRNA biosynthesis in Variovorax paradoxus (strain EPS)
Subsystem of Path2Models BMID000000141988, a genome-scale metabolic model of Variovorax paradoxus (strain EPS). It holds 27 reactions and 56 genes.
The model assigns no subsystems; reactions are grouped by the KEGG pathway of their KEGG reaction, so a group may be only a fragment of its pathway. Arrows are two-way because the pipeline did not curate directions.

- (6S)-5,6,7,8-tetrahydrofolate + N-formylmethionyl-tRNA(fMet) <=> 10-formyltetrahydrofolate(2-) + Met-tRNA(Met) in the intracellular. 10-Formyltetrahydrofolate:L-methionyl-tRNA N-formyltransferase (EC 2.1.2.9), encoded by Varpa_5832. KEGG R03940.
- H(+) + diphosphate(3-) + AMP + Met-tRNA(Met) <=> ATP + L-methionine zwitterion + tRNA(Met) in the intracellular. L-Methionine:tRNAMet ligase (AMP-forming) (EC 6.1.1.10), encoded by Varpa_4753 or MetaCyc_GHGJ_4804_MONOMER. KEGG R03659.
- H(+) + ATP + L-cysteine zwitterion + tRNA(Cys) <=> diphosphate(3-) + AMP + L-cysteinyl-tRNA(Cys) in the intracellular. L-Cysteine:tRNA(Cys) ligase (AMP-forming) (EC 6.1.1.16), encoded by Varpa_3505 or MetaCyc_GHGJ_3541_MONOMER. KEGG R03650.
- ATP + L-glutamate + tRNA(Glu) <=> diphosphate(3-) + AMP + L-glutamyl-tRNA(Glu) in the intracellular. L-glutamate:tRNA(Glu) ligase (AMP-forming) (EC 6.1.1.17, 6.1.1.24), encoded by Varpa_4351 or MetaCyc_GHGJ_4393_MONOMER or MetaCyc_GHGJ_3585_MONOMER. KEGG R05578.
- H2O + ATP + L-glutamine zwitterion + L-glutamyl-tRNA(Glu) <=> 2 H(+) + ADP + L-glutamate + Gln-tRNA(Gln) + phosphate in the intracellular. Glu-tRNA(Gln):L-glutamine amido-ligase(ADP-forming) (EC 6.3.5.7), encoded by Varpa_0290 or Varpa_0291 or Varpa_0292 or Varpa_1469 or Varpa_2636 or Varpa_3328 or Varpa_3472 or Varpa_5009 or MetaCyc_GHGJ_296_MONOMER or MetaCyc_GHGJ_297_MONOMER or MetaCyc_GHGJ_298_MONOMER. KEGG R03905.
- H(+) + diphosphate(3-) + AMP + Gln-tRNA(Gln) <=> ATP + L-glutamine zwitterion + tRNA(Gln) in the intracellular. L-Glutamine:tRNA(Gln) ligase (AMP-forming) (EC 6.1.1.18), encoded by Varpa_4160 or MetaCyc_GHGJ_4199_MONOMER. KEGG R03652.
- H2O + ATP + L-glutamine zwitterion + L-aspartyl-tRNA(Asn) <=> 2 H(+) + ADP + L-glutamate + Asn-tRNA(Asn) + phosphate in the intracellular. Asp-tRNA(Asn):L-glutamine amido-ligase (ADP-forming) (EC 6.3.5.6), encoded by Varpa_0290 or Varpa_0291 or Varpa_0292 or Varpa_1469 or Varpa_2636 or Varpa_3328 or Varpa_3472 or Varpa_5009 or MetaCyc_GHGJ_296_MONOMER or MetaCyc_GHGJ_297_MONOMER or MetaCyc_GHGJ_298_MONOMER. KEGG R04212.
- H(+) + diphosphate(3-) + AMP + Asn-tRNA(Asn) <=> L-asparagine zwitterion + ATP + tRNA(Asn) in the intracellular. L-Asparagine:tRNA(Asn) ligase (AMP-forming) (EC 6.1.1.22), no gene assigned. KEGG R03648.
- ATP + L-aspartate(1-) + tRNA(Asn) <=> diphosphate(3-) + AMP + L-aspartyl-tRNA(Asn) in the intracellular. L-Aspartate:tRNAAsp ligase (AMP-forming) (EC 6.1.1.-, 6.1.1.23), no gene assigned. KEGG R03647.
- ATP + L-aspartate(1-) + tRNA(Asp) <=> diphosphate(3-) + AMP + L-aspartyl-tRNA(Asn) in the intracellular. L-Aspartate:tRNA(Asp) ligase (AMP-forming) (EC 6.1.1.12, 6.1.1.23), encoded by Varpa_4792 or MetaCyc_GHGJ_4843_MONOMER. KEGG R05577.
- H(+) + diphosphate(3-) + AMP + L-isoleucyl-tRNA(Ile) <=> L-isoleucine zwitterion + ATP + tRNA(Ile) in the intracellular. L-Isoleucine:tRNA(Ile) ligase (AMP-forming) (EC 6.1.1.5), encoded by Varpa_1369 or MetaCyc_GHGJ_1382_MONOMER. KEGG R03656.
- H(+) + diphosphate(3-) + AMP + L-histidyl-tRNA(His) <=> L-histidine zwitterion + ATP + tRNA(His) in the intracellular. L-Histidine:tRNA(His) ligase (AMP-forming) (EC 6.1.1.21), encoded by Varpa_3702 or MetaCyc_GHGJ_3729_MONOMER or MetaCyc_GHGJ_3738_MONOMER. KEGG R03655.
- H(+) + diphosphate(3-) + AMP + L-phenylalanyl-tRNA(Phe) <=> ATP + tRNA(Phe) + L-phenylalanine in the intracellular. L-Phenylalanine:tRNA(Ala) ligase (AMP-forming) (EC 6.1.1.20), encoded by Varpa_3943 or Varpa_3944 or MetaCyc_GHGJ_3981_MONOMER or MetaCyc_GHGJ_3982_MONOMER. KEGG R03660.
- 2 H(+) + diphosphate(3-) + AMP + Arg-tRNA(Arg) <=> ATP + L-argininium(1+) + tRNA(Arg) in the intracellular. L-Arginine:tRNA(Arg) ligase (AMP-forming) (EC 6.1.1.19), encoded by Varpa_0479 or MetaCyc_GHGJ_485_MONOMER. KEGG R03646.
- H(+) + diphosphate(3-) + AMP + glycyl-tRNA(Gly) <=> glycine + ATP + tRNA(Gly) in the intracellular. glycine:tRNA(Gly) ligase (AMP-forming) (EC 6.1.1.14), encoded by Varpa_5393 or Varpa_5394 or MetaCyc_GHGJ_5451_MONOMER or MetaCyc_GHGJ_5452_MONOMER. KEGG R03654.
- H(+) + diphosphate(3-) + AMP + L-seryl-tRNA(Ser) <=> ATP + L-serine + tRNA(Ser) in the intracellular. L-Serine:tRNA(Ser) ligase (AMP-forming) (EC 6.1.1.11), encoded by Varpa_4691 or MetaCyc_GHGJ_4742_MONOMER. KEGG R03662.
- H(+) + ATP + L-serine + tRNA(Sec) <=> diphosphate(3-) + AMP + L-seryl-tRNA(Sec) in the intracellular. L-serine:tRNASec ligase (AMP-forming) (EC 6.1.1.11), encoded by Varpa_4691 or MetaCyc_GHGJ_4742_MONOMER. KEGG R08218.
- H(+) + diphosphate(3-) + AMP + L-valyl-tRNA(Val) <=> L-valine zwitterion + ATP + tRNA(Val) in the intracellular. L-Valine:tRNAVal ligase (AMP-forming) (EC 6.1.1.9), encoded by Varpa_1401 or MetaCyc_GHGJ_1415_MONOMER. KEGG R03665.
- H(+) + diphosphate(3-) + AMP + Ala-tRNA(Ala) <=> ATP + L-alanine zwitterion + tRNA(Ala) in the intracellular. L-Alanine:tRNA(Ala) ligase (AMP-forming) (EC 6.1.1.7), encoded by Varpa_3599 or MetaCyc_GHGJ_3635_MONOMER. KEGG R03038.
- H(+) + ATP + L-lysinium(1+) + MNXM95609 <=> diphosphate(3-) + AMP + L-lysyl-tRNA(Lys) in the intracellular. L-Lysine:tRNALys ligase (AMP-forming) (EC 6.1.1.6), encoded by Varpa_1555 or MetaCyc_GHGJ_1568_MONOMER. KEGG R03658.
- H(+) + diphosphate(3-) + AMP + Leu-tRNA(Leu) <=> L-leucine zwitterion + ATP + tRNA(Leu) in the intracellular. L-Leucine:tRNA(Leu) ligase (AMP-forming) (EC 6.1.1.4), encoded by Varpa_0446 or MetaCyc_GHGJ_452_MONOMER. KEGG R03657.
- H(+) + diphosphate(3-) + AMP + L-threonyl-tRNA(Thr) <=> L-threonine zwitterion + ATP + tRNA(Thr) in the intracellular. L-Threonine:tRNA(Thr) ligase (AMP-forming) (EC 6.1.1.3), encoded by Varpa_3948 or MetaCyc_GHGJ_3986_MONOMER. KEGG R03663.
- H(+) + diphosphate(3-) + AMP + L-tryptophyl-tRNA(Trp) <=> ATP + tRNA(Trp) + L-tryptophan zwitterion in the intracellular. L-Tryptophan -tRNA(Trp) ligase (AMP-forming) (EC 6.1.1.2), encoded by Varpa_4663 or MetaCyc_GHGJ_4713_MONOMER. KEGG R03664.
- H(+) + diphosphate(3-) + AMP + L-tyrosyl-tRNA(Tyr) <=> ATP + L-tyrosine zwitterion + tRNA(Tyr) in the intracellular. L-Tyrosine:tRNA(Tyr) ligase (AMP-forming) (EC 6.1.1.1), encoded by Varpa_5300 or MetaCyc_GHGJ_5358_MONOMER. KEGG R02918.
- H(+) + diphosphate(3-) + AMP + L-prolyl-tRNA(Pro) <=> L-proline + ATP + tRNA(Pro) in the intracellular. L-proline:tRNA(Pro) ligase (AMP-forming) (EC 6.1.1.15), encoded by Varpa_4824 or MetaCyc_GHGJ_4875_MONOMER. KEGG R03661.
- H(+) + ATP + tRNA(Gln) + L-glutamate <=> diphosphate(3-) + AMP + L-glutamyl-tRNA(Glu) in the intracellular. L-Glutamate:tRNA(Gln) ligase (AMP-forming) (EC 6.1.1.24), encoded by MetaCyc_GHGJ_4393_MONOMER. KEGG R03651.
- H(+) + phosphate + L-selenocysteinyl-tRNA(Sec) <=> selenophosphate + L-seryl-tRNA(Sec) in the intracellular. selenophosphate:L-seryl-tRNASec selenium transferase (EC 2.9.1.1), no gene assigned. KEGG R08219.

Genes: Varpa_5832, Varpa_4351, MetaCyc_GHGJ_4393_MONOMER, MetaCyc_GHGJ_3585_MONOMER, Varpa_1369, MetaCyc_GHGJ_1382_MONOMER, Varpa_3702, MetaCyc_GHGJ_3729_MONOMER, MetaCyc_GHGJ_3738_MONOMER, Varpa_3943, Varpa_3944, MetaCyc_GHGJ_3981_MONOMER, MetaCyc_GHGJ_3982_MONOMER, Varpa_0479, MetaCyc_GHGJ_485_MONOMER, Varpa_4160, MetaCyc_GHGJ_4199_MONOMER, Varpa_3505, MetaCyc_GHGJ_3541_MONOMER, Varpa_5393, Varpa_5394, MetaCyc_GHGJ_5451_MONOMER, MetaCyc_GHGJ_5452_MONOMER, Varpa_4792, MetaCyc_GHGJ_4843_MONOMER, Varpa_4691, MetaCyc_GHGJ_4742_MONOMER, Varpa_4753, MetaCyc_GHGJ_4804_MONOMER, Varpa_1401, MetaCyc_GHGJ_1415_MONOMER, Varpa_3599, MetaCyc_GHGJ_3635_MONOMER, Varpa_1555, MetaCyc_GHGJ_1568_MONOMER, Varpa_0446, MetaCyc_GHGJ_452_MONOMER, Varpa_3948, MetaCyc_GHGJ_3986_MONOMER, Varpa_4663, MetaCyc_GHGJ_4713_MONOMER, Varpa_5300, MetaCyc_GHGJ_5358_MONOMER, Varpa_4824, MetaCyc_GHGJ_4875_MONOMER, Varpa_0290, Varpa_0291, Varpa_0292, Varpa_1469, Varpa_2636, Varpa_3328, Varpa_3472, Varpa_5009, MetaCyc_GHGJ_296_MONOMER, MetaCyc_GHGJ_297_MONOMER, MetaCyc_GHGJ_298_MONOMER